Pathway: Cyanoamino acid metabolism - Thermus thermophilus HB8
KEGG pathway ttj00460
Organism: Thermus thermophilus HB8 (Prokaryotes > Bacteria > Deinococcota > Thermus)
Derived from the reference map by orthology, which does not show that the pathway is active here.
Class: Metabolism > Metabolism of other amino acids

Reactions
  3-Cyano-L-alanine => gamma-Glutamyl-beta-cyanoalanine. 3-Cyano-L-alanine + L-Glutamate <=> gamma-Glutamyl-beta-cyanoalanine + H2O (R03970, EC 2.3.2.2). Catalysed by gamma-glutamyltranspeptidase / glutathione hydrolase: TTHA0755.
  3-Aminopropiononitrile => gamma-Glutamyl-beta-aminopropiononitrile. 3-Aminopropiononitrile + L-Glutamate <=> gamma-Glutamyl-beta-aminopropiononitrile + H2O (R03971, EC 2.3.2.2). Catalysed by gamma-glutamyltranspeptidase / glutathione hydrolase: TTHA0755.
  Dhurrin => (S)-4-Hydroxymandelonitrile. Dhurrin + H2O <=> (S)-4-Hydroxymandelonitrile + beta-D-Glucose (R10035, EC 3.2.1.21). Catalysed by beta-glucosidase: TTHB087.
  Glycine <=> L-Serine. 5,10-Methylenetetrahydrofolate + Glycine + H2O <=> Tetrahydrofolate + L-Serine (R00945, EC 2.1.2.1). Catalysed by glycine hydroxymethyltransferase: TTHA1524.
  Prunasin => Mandelonitrile. Prunasin + H2O <=> Mandelonitrile + D-Glucose (R02558, EC 3.2.1.21). Catalysed by beta-glucosidase: TTHB087.
  Amygdalin => Prunasin. Prunasin + D-Glucose <=> Amygdalin + H2O (R02985, EC 3.2.1.21). Catalysed by beta-glucosidase: TTHB087.
  Lotaustralin => (2R)-2-Hydroxy-2-methylbutanenitrile. Lotaustralin + H2O <=> (2R)-2-Hydroxy-2-methylbutanenitrile + beta-D-Glucose (R10039, EC 3.2.1.21). Catalysed by beta-glucosidase: TTHB087.
  Linamarin => Acetone cyanohydrin. Linamarin + H2O <=> Acetone cyanohydrin + beta-D-Glucose (R10040, EC 3.2.1.21). Catalysed by beta-glucosidase: TTHB087.
